A KEGG organism pathway
Organism: Xanthomonas campestris pv. raphani (Prokaryotes > Bacteria > other Gammaproteobacteria > Xanthomonas)
Projected from a reference pathway through KEGG orthologs, so not all of it need apply to this organism.

Reactions
L-Tyrosine <=> 3-(4-Hydroxyphenyl)pyruvate. L-Tyrosine + 2-Oxoglutarate <=> 3-(4-Hydroxyphenyl)pyruvate + L-Glutamate (R00734, EC 2.6.1.57, 2.6.1.9). Catalysed by histidinol-phosphate aminotransferase: XCR_3617, XCR_1848, hisC (XCR_2061); aromatic-amino-acid transaminase: aspC (XCR_0111).
Prephenate => 3-(4-Hydroxyphenyl)pyruvate. Prephenate + NAD+ <=> 3-(4-Hydroxyphenyl)pyruvate + CO2 + NADH + H+ (R01728, EC 1.3.1.12). Catalysed by prephenate dehydrogenase: XCR_1740.

Name of this pathway: Novobiocin biosynthesis - Xanthomonas campestris pv. raphani
KEGG pathway xcp00401
Class: Metabolism > Biosynthesis of other secondary metabolites
